One subsystem of KBase model GCF_000225345.1, a genome-scale metabolic model of Roseburia hominis A2-183: 14 reactions and 12 genes.
The model file names no subsystems; reactions are grouped by the subsystem or pathway that their identifiers have in BiGG, VMH, KEGG or MetaCyc, so a group may be only a fragment of its pathway.

- 2-Oxoglutarate + N-Acetylornithine ⇌ L-Glutamate + 2-Acetamido-5-oxopentanoate in the cytosol. N2-Acetyl-L-ornithine:2-oxoglutarate aminotransferase (EC 2.6.1.11), encoded by RHOM_RS05495. KEGG R02283.
- ATP + L-Glutamate ⇌ ADP + L-Glutamyl 5-phosphate in the cytosol. ATP:L-glutamate 5-phosphotransferase (EC 2.7.2.11), encoded by proB. KEGG R00239.
- NADPH + H+ + L-Glutamyl 5-phosphate → NADP + Phosphate + L-Glutamate5-semialdehyde in the cytosol. L-glutamate-5-semialdehyde:NADP+ 5-oxidoreductase (phosphorylating) (EC 1.2.1.41), encoded by RHOM_RS08100. KEGG R03313.
- L-Glutamate5-semialdehyde → H2O + H+ + 1-Pyrroline-5-carboxylate in the cytosol. L-glutamate 5-semialdehyde dehydratase (spontaneous), no gene assigned. KEGG R03314.
- NADP + L-Proline ⇌ NADPH + 2 H+ + 1-Pyrroline-5-carboxylate in the cytosol. L-Proline:NADP+ 5-oxidoreductase (EC 1.5.1.2), encoded by proC. KEGG R01251.
- NAD + L-Proline ⇌ NADH + 2 H+ + 1-Pyrroline-5-carboxylate in the cytosol. L-Proline:NAD+ 5-oxidoreductase (EC 1.5.1.2), encoded by proC. KEGG R01248.
- Acetyl-CoA + L-Glutamate → CoA + H+ + N-Acetyl-L-glutamate in the cytosol. Acetyl-CoA:L-glutamate N-acetyltransferase (EC 2.3.1.1), encoded by argJ. KEGG R00259.
- L-Glutamate + N-Acetylornithine ⇌ Ornithine + N-Acetyl-L-glutamate in the cytosol. N2-Acetyl-L-ornithine:L-glutamate N-acetyltransferase (EC 2.3.1.35), encoded by argJ. KEGG R02282.
- Ornithine + H+ → CO2 + Putrescine in the cytosol. L-ornithine carboxy-lyase (putrescine-forming) (EC 4.1.1.17), encoded by RHOM_RS16215. KEGG R00670.
- Ornithine + Carbamoylphosphate → Phosphate + H+ + Citrulline in the cytosol. Carbamoyl-phosphate:L-ornithine carbamoyltransferase (EC 2.1.3.3), encoded by RHOM_RS04155 and argF. KEGG R01398.
- ATP + N-Acetyl-L-glutamate ⇌ ADP + n-acetylglutamyl-phosphate in the cytosol. ATP:N-acetyl-L-glutamate 5-phosphotransferase (EC 2.7.2.8), encoded by argB. KEGG R02649.
- NADPH + H+ + n-acetylglutamyl-phosphate → NADP + Phosphate + 2-Acetamido-5-oxopentanoate in the cytosol. N-acetyl-L-glutamate-5-semialdehyde:NADP+ 5-oxidoreductase (phosphrylating) (EC 1.2.1.38), encoded by argC. KEGG R03443.
- L-Arginine + H+ → CO2 + Agmatine in the cytosol. L-arginine carboxy-lyase (agmatine-forming) (EC 4.1.1.19), encoded by RHOM_RS16215 and RHOM_RS05275. KEGG R00566.
- H2O + Agmatine → NH3 + N-Carbamoylputrescine in the cytosol. Agmatine iminohydrolase (EC 3.5.3.12), encoded by aguA. KEGG R01416.

Subsystem: Arginine and proline metabolism